JB_bin_5_pep (JianfengLiu1/Biohydrogen_GEMs_iMeta): Fructose and mannose metabolism
Organism: an organism or community that the file does not name
5 reactions and 2 genes.
The model file names no subsystems; reactions are grouped by the subsystem or pathway that their identifiers have in BiGG, VMH, KEGG or MetaCyc, so a group may be only a fragment of its pathway.

- CTP + D-Fructose 6-phosphate => CDP + D-Fructose 1,6-bisphosphate + H+ in the cytosol. CD6P, encoded by JB_bin_5_GM000796.
- D-Fructose 6-phosphate + ITP => D-Fructose 1,6-bisphosphate + H+ + IDP in the cytosol. ID6P, encoded by JB_bin_5_GM000796.
- GTP + H+ + D-Mannose 1-phosphate => GDP-D-mannose + Diphosphate in the cytosol. Mannose 1 phosphate guanylyltransferase (EC 2.7.7.13), encoded by JB_bin_5_GM000451.
- Nicotinamide adenine dinucleotide + D-Sorbitol => D-Fructose + H+ + Nicotinamide adenine dinucleotide - reduced in the cytosol. D sorbitol dehydrogenase  D fructose producing (EC 1.1.1.14, 1.1.1.15), no gene assigned.
- D-Fructose 6-phosphate + UTP => D-Fructose 1,6-bisphosphate + H+ + UDP in the cytosol. UTP:D-fructose-6-phosphate 1-phosphotransferase EC:2.7.1.11, encoded by JB_bin_5_GM000796.

Genes: JB_bin_5_GM000796, JB_bin_5_GM000451